Transport in an organism or community that the file does not name (part 29 of 33)
Subsystem of ecModel_batch of yeastGEM (broke-why/cell_factory_design_tutorials), a genome-scale metabolic model of an organism or community that the file does not name. It holds 4745 reactions and 582 genes.
The model file names no subsystems; reactions are grouped by the subsystem or pathway that their identifiers have in BiGG, VMH, KEGG or MetaCyc, so a group may be only a fragment of its pathway.

- 2.6168e-07 prot_Q03674 [cytoplasm] + pmet_r_3056 [cell envelope] => H+ [cell envelope] + stearate [cell envelope] + sn-glycero-3-phosphoethanolamine [cell envelope]. LPE phospholipase B (18:0), cell envelope (No1), encoded by PLB2.
- 2.6168e-07 prot_P39105 [cytoplasm] + pmet_r_3056 [cell envelope] => H+ [cell envelope] + stearate [cell envelope] + sn-glycero-3-phosphoethanolamine [cell envelope]. LPE phospholipase B (18:0), cell envelope (No2), encoded by PLB1.
- 2.6168e-07 prot_Q03674 [cytoplasm] + pmet_r_3057 [cell envelope] => H+ [cell envelope] + oleate [cell envelope] + sn-glycero-3-phosphoethanolamine [cell envelope]. LPE phospholipase B (18:1), cell envelope (No1), encoded by PLB2.
- 2.6168e-07 prot_P39105 [cytoplasm] + pmet_r_3057 [cell envelope] => H+ [cell envelope] + oleate [cell envelope] + sn-glycero-3-phosphoethanolamine [cell envelope]. LPE phospholipase B (18:1), cell envelope (No2), encoded by PLB1.
- 2.6168e-07 prot_Q03674 [cytoplasm] + pmet_r_3058 [cell envelope] => H+ [cell envelope] + palmitoleate [cell envelope] + 1-acylglycerophosphoserine (16:0) [cell envelope]. PS phospholipase B (1-16:0, 2-16:1), cell envelope (No1), encoded by PLB2.
- pmet_r_3058 [cell envelope] + 2.6168e-07 prot_Q08108 [cytoplasm] => H+ [cell envelope] + palmitoleate [cell envelope] + 1-acylglycerophosphoserine (16:0) [cell envelope]. PS phospholipase B (1-16:0, 2-16:1), cell envelope (No2), encoded by PLB3.
- 2.6168e-07 prot_Q03674 [cytoplasm] + pmet_r_3059 [cell envelope] => H+ [cell envelope] + palmitoleate [cell envelope] + 1-acylglycerophosphoserine (16:1) [cell envelope]. PS phospholipase B (1-16:1, 2-16:1), cell envelope (No1), encoded by PLB2.
- 2.6168e-07 prot_Q08108 [cytoplasm] + pmet_r_3059 [cell envelope] => H+ [cell envelope] + palmitoleate [cell envelope] + 1-acylglycerophosphoserine (16:1) [cell envelope]. PS phospholipase B (1-16:1, 2-16:1), cell envelope (No2), encoded by PLB3.
- 2.6168e-07 prot_Q03674 [cytoplasm] + pmet_r_3060 [cell envelope] => H+ [cell envelope] + palmitoleate [cell envelope] + 1-acylglycerophosphoserine (18:0) [cell envelope]. PS phospholipase B (1-18:0, 2-16:1), cell envelope (No1), encoded by PLB2.
- 2.6168e-07 prot_Q08108 [cytoplasm] + pmet_r_3060 [cell envelope] => H+ [cell envelope] + palmitoleate [cell envelope] + 1-acylglycerophosphoserine (18:0) [cell envelope]. PS phospholipase B (1-18:0, 2-16:1), cell envelope (No2), encoded by PLB3.
- 2.6168e-07 prot_Q03674 [cytoplasm] + pmet_r_3061 [cell envelope] => H+ [cell envelope] + palmitoleate [cell envelope] + 1-acylglycerophosphoserine (18:1) [cell envelope]. PS phospholipase B (1-18:1, 2-16:1), cell envelope (No1), encoded by PLB2.
- 2.6168e-07 prot_Q08108 [cytoplasm] + pmet_r_3061 [cell envelope] => H+ [cell envelope] + palmitoleate [cell envelope] + 1-acylglycerophosphoserine (18:1) [cell envelope]. PS phospholipase B (1-18:1, 2-16:1), cell envelope (No2), encoded by PLB3.
- 2.6168e-07 prot_Q03674 [cytoplasm] + pmet_r_3062 [cell envelope] => H+ [cell envelope] + oleate [cell envelope] + 1-acylglycerophosphoserine (16:0) [cell envelope]. PS phospholipase B (1-16:0, 2-18:1), cell envelope (No1), encoded by PLB2.
- 2.6168e-07 prot_Q08108 [cytoplasm] + pmet_r_3062 [cell envelope] => H+ [cell envelope] + oleate [cell envelope] + 1-acylglycerophosphoserine (16:0) [cell envelope]. PS phospholipase B (1-16:0, 2-18:1), cell envelope (No2), encoded by PLB3.
- 2.6168e-07 prot_Q03674 [cytoplasm] + pmet_r_3063 [cell envelope] => H+ [cell envelope] + oleate [cell envelope] + 1-acylglycerophosphoserine (16:1) [cell envelope]. PS phospholipase B (1-16:1, 2-18:1), cell envelope (No1), encoded by PLB2.
- 2.6168e-07 prot_Q08108 [cytoplasm] + pmet_r_3063 [cell envelope] => H+ [cell envelope] + oleate [cell envelope] + 1-acylglycerophosphoserine (16:1) [cell envelope]. PS phospholipase B (1-16:1, 2-18:1), cell envelope (No2), encoded by PLB3.
- 2.6168e-07 prot_Q03674 [cytoplasm] + pmet_r_3064 [cell envelope] => H+ [cell envelope] + oleate [cell envelope] + 1-acylglycerophosphoserine (18:0) [cell envelope]. PS phospholipase B (1-18:0, 2-18:1), cell envelope (No1), encoded by PLB2.
- 2.6168e-07 prot_Q08108 [cytoplasm] + pmet_r_3064 [cell envelope] => H+ [cell envelope] + oleate [cell envelope] + 1-acylglycerophosphoserine (18:0) [cell envelope]. PS phospholipase B (1-18:0, 2-18:1), cell envelope (No2), encoded by PLB3.
- 2.6168e-07 prot_Q03674 [cytoplasm] + pmet_r_3065 [cell envelope] => H+ [cell envelope] + oleate [cell envelope] + 1-acylglycerophosphoserine (18:1) [cell envelope]. PS phospholipase B (1-18:1, 2-18:1), cell envelope (No1), encoded by PLB2.
- 2.6168e-07 prot_Q08108 [cytoplasm] + pmet_r_3065 [cell envelope] => H+ [cell envelope] + oleate [cell envelope] + 1-acylglycerophosphoserine (18:1) [cell envelope]. PS phospholipase B (1-18:1, 2-18:1), cell envelope (No2), encoded by PLB3.
- 2.6168e-07 prot_Q03674 [cytoplasm] + pmet_r_3066 [cell envelope] => H+ [cell envelope] + palmitate [cell envelope] + sn-glycero-3-phosphoserine [cell envelope]. LPS phospholipase B (16:0), cell envelope (No1), encoded by PLB2.
- 2.6168e-07 prot_Q08108 [cytoplasm] + pmet_r_3066 [cell envelope] => H+ [cell envelope] + palmitate [cell envelope] + sn-glycero-3-phosphoserine [cell envelope]. LPS phospholipase B (16:0), cell envelope (No2), encoded by PLB3.
- 2.6168e-07 prot_Q03674 [cytoplasm] + pmet_r_3067 [cell envelope] => H+ [cell envelope] + palmitoleate [cell envelope] + sn-glycero-3-phosphoserine [cell envelope]. LPS phospholipase B (16:1), cell envelope (No1), encoded by PLB2.
- 2.6168e-07 prot_Q08108 [cytoplasm] + pmet_r_3067 [cell envelope] => H+ [cell envelope] + palmitoleate [cell envelope] + sn-glycero-3-phosphoserine [cell envelope]. LPS phospholipase B (16:1), cell envelope (No2), encoded by PLB3.
- 2.6168e-07 prot_Q03674 [cytoplasm] + pmet_r_3068 [cell envelope] => H+ [cell envelope] + stearate [cell envelope] + sn-glycero-3-phosphoserine [cell envelope]. LPS phospholipase B (18:0), cell envelope (No1), encoded by PLB2.
- 2.6168e-07 prot_Q08108 [cytoplasm] + pmet_r_3068 [cell envelope] => H+ [cell envelope] + stearate [cell envelope] + sn-glycero-3-phosphoserine [cell envelope]. LPS phospholipase B (18:0), cell envelope (No2), encoded by PLB3.
- 2.6168e-07 prot_Q03674 [cytoplasm] + pmet_r_3069 [cell envelope] => H+ [cell envelope] + oleate [cell envelope] + sn-glycero-3-phosphoserine [cell envelope]. LPS phospholipase B (18:1), cell envelope (No1), encoded by PLB2.
- 2.6168e-07 prot_Q08108 [cytoplasm] + pmet_r_3069 [cell envelope] => H+ [cell envelope] + oleate [cell envelope] + sn-glycero-3-phosphoserine [cell envelope]. LPS phospholipase B (18:1), cell envelope (No2), encoded by PLB3.
- pmet_r_3112 [cell envelope] + 2.5253e-05 prot_P50942 [cytoplasm] => 1-phosphatidyl-1D-myo-inositol (1-16:0, 2-16:1) [cell envelope] + phosphate [cell envelope]. PI 3-P phosphatase (1-16:0, 2-16:1), cell envelope (No1), encoded by INP52.
- pmet_r_3112 [cell envelope] + 2.5253e-05 prot_Q12271 [cytoplasm] => 1-phosphatidyl-1D-myo-inositol (1-16:0, 2-16:1) [cell envelope] + phosphate [cell envelope]. PI 3-P phosphatase (1-16:0, 2-16:1), cell envelope (No2), encoded by INP53.
- 2.5253e-05 prot_P50942 [cytoplasm] + pmet_r_3113 [cell envelope] => 1-phosphatidyl-1D-myo-inositol (1-16:1, 2-16:1) [cell envelope] + phosphate [cell envelope]. PI 3-P phosphatase (1-16:1, 2-16:1), cell envelope (No1), encoded by INP52.
- 2.5253e-05 prot_Q12271 [cytoplasm] + pmet_r_3113 [cell envelope] => 1-phosphatidyl-1D-myo-inositol (1-16:1, 2-16:1) [cell envelope] + phosphate [cell envelope]. PI 3-P phosphatase (1-16:1, 2-16:1), cell envelope (No2), encoded by INP53.
- 2.5253e-05 prot_P50942 [cytoplasm] + pmet_r_3114 [cell envelope] => 1-phosphatidyl-1D-myo-inositol (1-18:0, 2-16:1) [cell envelope] + phosphate [cell envelope]. PI 3-P phosphatase (1-18:0, 2-16:1), cell envelope (No1), encoded by INP52.
- 2.5253e-05 prot_Q12271 [cytoplasm] + pmet_r_3114 [cell envelope] => 1-phosphatidyl-1D-myo-inositol (1-18:0, 2-16:1) [cell envelope] + phosphate [cell envelope]. PI 3-P phosphatase (1-18:0, 2-16:1), cell envelope (No2), encoded by INP53.
- 2.5253e-05 prot_P50942 [cytoplasm] + pmet_r_3115 [cell envelope] => 1-phosphatidyl-1D-myo-inositol (1-18:1, 2-16:1) [cell envelope] + phosphate [cell envelope]. PI 3-P phosphatase (1-18:1, 2-16:1), cell envelope (No1), encoded by INP52.
- 2.5253e-05 prot_Q12271 [cytoplasm] + pmet_r_3115 [cell envelope] => 1-phosphatidyl-1D-myo-inositol (1-18:1, 2-16:1) [cell envelope] + phosphate [cell envelope]. PI 3-P phosphatase (1-18:1, 2-16:1), cell envelope (No2), encoded by INP53.
- 2.5253e-05 prot_P50942 [cytoplasm] + pmet_r_3116 [cell envelope] => 1-phosphatidyl-1D-myo-inositol (1-16:0, 2-18:1) [cell envelope] + phosphate [cell envelope]. PI 3-P phosphatase (1-16:0, 2-18:1), cell envelope (No1), encoded by INP52.
- 2.5253e-05 prot_Q12271 [cytoplasm] + pmet_r_3116 [cell envelope] => 1-phosphatidyl-1D-myo-inositol (1-16:0, 2-18:1) [cell envelope] + phosphate [cell envelope]. PI 3-P phosphatase (1-16:0, 2-18:1), cell envelope (No2), encoded by INP53.
- 2.5253e-05 prot_P50942 [cytoplasm] + pmet_r_3117 [cell envelope] => 1-phosphatidyl-1D-myo-inositol (1-16:1, 2-18:1) [cell envelope] + phosphate [cell envelope]. PI 3-P phosphatase (1-16:1, 2-18:1), cell envelope (No1), encoded by INP52.
- 2.5253e-05 prot_Q12271 [cytoplasm] + pmet_r_3117 [cell envelope] => 1-phosphatidyl-1D-myo-inositol (1-16:1, 2-18:1) [cell envelope] + phosphate [cell envelope]. PI 3-P phosphatase (1-16:1, 2-18:1), cell envelope (No2), encoded by INP53.
- 2.5253e-05 prot_P50942 [cytoplasm] + pmet_r_3118 [cell envelope] => 1-phosphatidyl-1D-myo-inositol (1-18:0, 2-18:1) [cell envelope] + phosphate [cell envelope]. PI 3-P phosphatase (1-18:0, 2-18:1), cell envelope (No1), encoded by INP52.
- 2.5253e-05 prot_Q12271 [cytoplasm] + pmet_r_3118 [cell envelope] => 1-phosphatidyl-1D-myo-inositol (1-18:0, 2-18:1) [cell envelope] + phosphate [cell envelope]. PI 3-P phosphatase (1-18:0, 2-18:1), cell envelope (No2), encoded by INP53.
- 2.5253e-05 prot_P50942 [cytoplasm] + pmet_r_3119 [cell envelope] => 1-phosphatidyl-1D-myo-inositol (1-18:1, 2-18:1) [cell envelope] + phosphate [cell envelope]. PI 3-P phosphatase (1-18:1, 2-18:1), cell envelope (No1), encoded by INP52.
- 2.5253e-05 prot_Q12271 [cytoplasm] + pmet_r_3119 [cell envelope] => 1-phosphatidyl-1D-myo-inositol (1-18:1, 2-18:1) [cell envelope] + phosphate [cell envelope]. PI 3-P phosphatase (1-18:1, 2-18:1), cell envelope (No2), encoded by INP53.
- 2.5253e-05 prot_P50942 [cytoplasm] + pmet_r_3144 [cell envelope] => 1-phosphatidyl-1D-myo-inositol (1-16:0, 2-16:1) [cell envelope] + phosphate [cell envelope]. PI 4-P phosphatase (1-16:0, 2-16:1), cell envelope (No1), encoded by INP52.
- 2.5253e-05 prot_Q12271 [cytoplasm] + pmet_r_3144 [cell envelope] => 1-phosphatidyl-1D-myo-inositol (1-16:0, 2-16:1) [cell envelope] + phosphate [cell envelope]. PI 4-P phosphatase (1-16:0, 2-16:1), cell envelope (No2), encoded by INP53.
- 2.5253e-05 prot_P50942 [cytoplasm] + pmet_r_3145 [cell envelope] => 1-phosphatidyl-1D-myo-inositol (1-16:1, 2-16:1) [cell envelope] + phosphate [cell envelope]. PI 4-P phosphatase (1-16:1, 2-16:1), cell envelope (No1), encoded by INP52.
- 2.5253e-05 prot_Q12271 [cytoplasm] + pmet_r_3145 [cell envelope] => 1-phosphatidyl-1D-myo-inositol (1-16:1, 2-16:1) [cell envelope] + phosphate [cell envelope]. PI 4-P phosphatase (1-16:1, 2-16:1), cell envelope (No2), encoded by INP53.
- 2.5253e-05 prot_P50942 [cytoplasm] + pmet_r_3146 [cell envelope] => 1-phosphatidyl-1D-myo-inositol (1-18:0, 2-16:1) [cell envelope] + phosphate [cell envelope]. PI 4-P phosphatase (1-18:0, 2-16:1), cell envelope (No1), encoded by INP52.
- 2.5253e-05 prot_Q12271 [cytoplasm] + pmet_r_3146 [cell envelope] => 1-phosphatidyl-1D-myo-inositol (1-18:0, 2-16:1) [cell envelope] + phosphate [cell envelope]. PI 4-P phosphatase (1-18:0, 2-16:1), cell envelope (No2), encoded by INP53.
- 2.5253e-05 prot_P50942 [cytoplasm] + pmet_r_3147 [cell envelope] => 1-phosphatidyl-1D-myo-inositol (1-18:1, 2-16:1) [cell envelope] + phosphate [cell envelope]. PI 4-P phosphatase (1-18:1, 2-16:1), cell envelope (No1), encoded by INP52.
- 2.5253e-05 prot_Q12271 [cytoplasm] + pmet_r_3147 [cell envelope] => 1-phosphatidyl-1D-myo-inositol (1-18:1, 2-16:1) [cell envelope] + phosphate [cell envelope]. PI 4-P phosphatase (1-18:1, 2-16:1), cell envelope (No2), encoded by INP53.
- 2.5253e-05 prot_P50942 [cytoplasm] + pmet_r_3148 [cell envelope] => 1-phosphatidyl-1D-myo-inositol (1-16:0, 2-18:1) [cell envelope] + phosphate [cell envelope]. PI 4-P phosphatase (1-16:0, 2-18:1), cell envelope (No1), encoded by INP52.
- 2.5253e-05 prot_Q12271 [cytoplasm] + pmet_r_3148 [cell envelope] => 1-phosphatidyl-1D-myo-inositol (1-16:0, 2-18:1) [cell envelope] + phosphate [cell envelope]. PI 4-P phosphatase (1-16:0, 2-18:1), cell envelope (No2), encoded by INP53.
- 2.5253e-05 prot_P50942 [cytoplasm] + pmet_r_3149 [cell envelope] => 1-phosphatidyl-1D-myo-inositol (1-16:1, 2-18:1) [cell envelope] + phosphate [cell envelope]. PI 4-P phosphatase (1-16:1, 2-18:1), cell envelope (No1), encoded by INP52.
- 2.5253e-05 prot_Q12271 [cytoplasm] + pmet_r_3149 [cell envelope] => 1-phosphatidyl-1D-myo-inositol (1-16:1, 2-18:1) [cell envelope] + phosphate [cell envelope]. PI 4-P phosphatase (1-16:1, 2-18:1), cell envelope (No2), encoded by INP53.
- 2.5253e-05 prot_P50942 [cytoplasm] + pmet_r_3150 [cell envelope] => 1-phosphatidyl-1D-myo-inositol (1-18:0, 2-18:1) [cell envelope] + phosphate [cell envelope]. PI 4-P phosphatase (1-18:0, 2-18:1), cell envelope (No1), encoded by INP52.
- 2.5253e-05 prot_Q12271 [cytoplasm] + pmet_r_3150 [cell envelope] => 1-phosphatidyl-1D-myo-inositol (1-18:0, 2-18:1) [cell envelope] + phosphate [cell envelope]. PI 4-P phosphatase (1-18:0, 2-18:1), cell envelope (No2), encoded by INP53.
- 2.5253e-05 prot_P50942 [cytoplasm] + pmet_r_3151 [cell envelope] => 1-phosphatidyl-1D-myo-inositol (1-18:1, 2-18:1) [cell envelope] + phosphate [cell envelope]. PI 4-P phosphatase (1-18:1, 2-18:1), cell envelope (No1), encoded by INP52.
- 2.5253e-05 prot_Q12271 [cytoplasm] + pmet_r_3151 [cell envelope] => 1-phosphatidyl-1D-myo-inositol (1-18:1, 2-18:1) [cell envelope] + phosphate [cell envelope]. PI 4-P phosphatase (1-18:1, 2-18:1), cell envelope (No2), encoded by INP53.
- 2.5253e-05 prot_P50942 [cytoplasm] + pmet_r_3176 [cell envelope] => 1-phosphatidyl-1D-myo-inositol 3-phosphate (1-16:0, 2-16:1) [cell envelope] + phosphate [cell envelope]. PI 3,5-P2 phosphatase (1-16:0, 2-16:1), cell envelope (No1), encoded by INP52.
- 2.5253e-05 prot_Q12271 [cytoplasm] + pmet_r_3176 [cell envelope] => 1-phosphatidyl-1D-myo-inositol 3-phosphate (1-16:0, 2-16:1) [cell envelope] + phosphate [cell envelope]. PI 3,5-P2 phosphatase (1-16:0, 2-16:1), cell envelope (No2), encoded by INP53.
- 2.5253e-05 prot_P50942 [cytoplasm] + pmet_r_3177 [cell envelope] => phosphate [cell envelope] + 1-phosphatidyl-1D-myo-inositol 3-phosphate (1-16:1, 2-16:1) [cell envelope]. PI 3,5-P2 phosphatase (1-16:1, 2-16:1), cell envelope (No1), encoded by INP52.
- 2.5253e-05 prot_Q12271 [cytoplasm] + pmet_r_3177 [cell envelope] => phosphate [cell envelope] + 1-phosphatidyl-1D-myo-inositol 3-phosphate (1-16:1, 2-16:1) [cell envelope]. PI 3,5-P2 phosphatase (1-16:1, 2-16:1), cell envelope (No2), encoded by INP53.
- 2.5253e-05 prot_P50942 [cytoplasm] + pmet_r_3178 [cell envelope] => phosphate [cell envelope] + 1-phosphatidyl-1D-myo-inositol 3-phosphate (1-18:0, 2-16:1) [cell envelope]. PI 3,5-P2 phosphatase (1-18:0, 2-16:1), cell envelope (No1), encoded by INP52.
- 2.5253e-05 prot_Q12271 [cytoplasm] + pmet_r_3178 [cell envelope] => phosphate [cell envelope] + 1-phosphatidyl-1D-myo-inositol 3-phosphate (1-18:0, 2-16:1) [cell envelope]. PI 3,5-P2 phosphatase (1-18:0, 2-16:1), cell envelope (No2), encoded by INP53.
- 2.5253e-05 prot_P50942 [cytoplasm] + pmet_r_3179 [cell envelope] => phosphate [cell envelope] + 1-phosphatidyl-1D-myo-inositol 3-phosphate (1-18:1, 2-16:1) [cell envelope]. PI 3,5-P2 phosphatase (1-18:1, 2-16:1), cell envelope (No1), encoded by INP52.
- 2.5253e-05 prot_Q12271 [cytoplasm] + pmet_r_3179 [cell envelope] => phosphate [cell envelope] + 1-phosphatidyl-1D-myo-inositol 3-phosphate (1-18:1, 2-16:1) [cell envelope]. PI 3,5-P2 phosphatase (1-18:1, 2-16:1), cell envelope (No2), encoded by INP53.
- 2.5253e-05 prot_P50942 [cytoplasm] + pmet_r_3180 [cell envelope] => phosphate [cell envelope] + 1-phosphatidyl-1D-myo-inositol 3-phosphate (1-16:0, 2-18:1) [cell envelope]. PI 3,5-P2 phosphatase (1-16:0, 2-18:1), cell envelope (No1), encoded by INP52.
- 2.5253e-05 prot_Q12271 [cytoplasm] + pmet_r_3180 [cell envelope] => phosphate [cell envelope] + 1-phosphatidyl-1D-myo-inositol 3-phosphate (1-16:0, 2-18:1) [cell envelope]. PI 3,5-P2 phosphatase (1-16:0, 2-18:1), cell envelope (No2), encoded by INP53.
- 2.5253e-05 prot_P50942 [cytoplasm] + pmet_r_3181 [cell envelope] => phosphate [cell envelope] + 1-phosphatidyl-1D-myo-inositol 3-phosphate (1-16:1, 2-18:1) [cell envelope]. PI 3,5-P2 phosphatase (1-16:1, 2-18:1), cell envelope (No1), encoded by INP52.
- 2.5253e-05 prot_Q12271 [cytoplasm] + pmet_r_3181 [cell envelope] => phosphate [cell envelope] + 1-phosphatidyl-1D-myo-inositol 3-phosphate (1-16:1, 2-18:1) [cell envelope]. PI 3,5-P2 phosphatase (1-16:1, 2-18:1), cell envelope (No2), encoded by INP53.
- 2.5253e-05 prot_P50942 [cytoplasm] + pmet_r_3182 [cell envelope] => phosphate [cell envelope] + 1-phosphatidyl-1D-myo-inositol 3-phosphate (1-18:0, 2-18:1) [cell envelope]. PI 3,5-P2 phosphatase (1-18:0, 2-18:1), cell envelope (No1), encoded by INP52.
- 2.5253e-05 prot_Q12271 [cytoplasm] + pmet_r_3182 [cell envelope] => phosphate [cell envelope] + 1-phosphatidyl-1D-myo-inositol 3-phosphate (1-18:0, 2-18:1) [cell envelope]. PI 3,5-P2 phosphatase (1-18:0, 2-18:1), cell envelope (No2), encoded by INP53.
- 2.5253e-05 prot_P50942 [cytoplasm] + pmet_r_3183 [cell envelope] => phosphate [cell envelope] + 1-phosphatidyl-1D-myo-inositol 3-phosphate (1-18:1, 2-18:1) [cell envelope]. PI 3,5-P2 phosphatase (1-18:1, 2-18:1), cell envelope (No1), encoded by INP52.
- 2.5253e-05 prot_Q12271 [cytoplasm] + pmet_r_3183 [cell envelope] => phosphate [cell envelope] + 1-phosphatidyl-1D-myo-inositol 3-phosphate (1-18:1, 2-18:1) [cell envelope]. PI 3,5-P2 phosphatase (1-18:1, 2-18:1), cell envelope (No2), encoded by INP53.
- pmet_r_3192 [cell envelope] + 2.5253e-05 prot_P40559 [cytoplasm] => 1-phosphatidyl-1D-myo-inositol 4-phosphate (1-16:0, 2-16:1) [cell envelope] + phosphate [cell envelope]. PI 4,5-P2 phosphatase (1-16:0, 2-16:1), cell envelope (No1), encoded by INP51.
- 2.5253e-05 prot_P50942 [cytoplasm] + pmet_r_3192 [cell envelope] => 1-phosphatidyl-1D-myo-inositol 4-phosphate (1-16:0, 2-16:1) [cell envelope] + phosphate [cell envelope]. PI 4,5-P2 phosphatase (1-16:0, 2-16:1), cell envelope (No2), encoded by INP52.
- 2.5253e-05 prot_Q12271 [cytoplasm] + pmet_r_3192 [cell envelope] => 1-phosphatidyl-1D-myo-inositol 4-phosphate (1-16:0, 2-16:1) [cell envelope] + phosphate [cell envelope]. PI 4,5-P2 phosphatase (1-16:0, 2-16:1), cell envelope (No3), encoded by INP53.
- 2.5253e-05 prot_P40559 [cytoplasm] + pmet_r_3193 [cell envelope] => 1-phosphatidyl-1D-myo-inositol 4-phosphate (1-16:1, 2-16:1) [cell envelope] + phosphate [cell envelope]. PI 4,5-P2 phosphatase (1-16:1, 2-16:1), cell envelope (No1), encoded by INP51.
- 2.5253e-05 prot_P50942 [cytoplasm] + pmet_r_3193 [cell envelope] => 1-phosphatidyl-1D-myo-inositol 4-phosphate (1-16:1, 2-16:1) [cell envelope] + phosphate [cell envelope]. PI 4,5-P2 phosphatase (1-16:1, 2-16:1), cell envelope (No2), encoded by INP52.
- 2.5253e-05 prot_Q12271 [cytoplasm] + pmet_r_3193 [cell envelope] => 1-phosphatidyl-1D-myo-inositol 4-phosphate (1-16:1, 2-16:1) [cell envelope] + phosphate [cell envelope]. PI 4,5-P2 phosphatase (1-16:1, 2-16:1), cell envelope (No3), encoded by INP53.
- 2.5253e-05 prot_P40559 [cytoplasm] + pmet_r_3194 [cell envelope] => 1-phosphatidyl-1D-myo-inositol 4-phosphate (1-18:0, 2-16:1) [cell envelope] + phosphate [cell envelope]. PI 4,5-P2 phosphatase (1-18:0, 2-16:1), cell envelope (No1), encoded by INP51.
- 2.5253e-05 prot_P50942 [cytoplasm] + pmet_r_3194 [cell envelope] => 1-phosphatidyl-1D-myo-inositol 4-phosphate (1-18:0, 2-16:1) [cell envelope] + phosphate [cell envelope]. PI 4,5-P2 phosphatase (1-18:0, 2-16:1), cell envelope (No2), encoded by INP52.
- 2.5253e-05 prot_Q12271 [cytoplasm] + pmet_r_3194 [cell envelope] => 1-phosphatidyl-1D-myo-inositol 4-phosphate (1-18:0, 2-16:1) [cell envelope] + phosphate [cell envelope]. PI 4,5-P2 phosphatase (1-18:0, 2-16:1), cell envelope (No3), encoded by INP53.
- 2.5253e-05 prot_P40559 [cytoplasm] + pmet_r_3195 [cell envelope] => 1-phosphatidyl-1D-myo-inositol 4-phosphate (1-18:1, 2-16:1) [cell envelope] + phosphate [cell envelope]. PI 4,5-P2 phosphatase (1-18:1, 2-16:1), cell envelope (No1), encoded by INP51.
- 2.5253e-05 prot_P50942 [cytoplasm] + pmet_r_3195 [cell envelope] => 1-phosphatidyl-1D-myo-inositol 4-phosphate (1-18:1, 2-16:1) [cell envelope] + phosphate [cell envelope]. PI 4,5-P2 phosphatase (1-18:1, 2-16:1), cell envelope (No2), encoded by INP52.
- 2.5253e-05 prot_Q12271 [cytoplasm] + pmet_r_3195 [cell envelope] => 1-phosphatidyl-1D-myo-inositol 4-phosphate (1-18:1, 2-16:1) [cell envelope] + phosphate [cell envelope]. PI 4,5-P2 phosphatase (1-18:1, 2-16:1), cell envelope (No3), encoded by INP53.
- 2.5253e-05 prot_P40559 [cytoplasm] + pmet_r_3196 [cell envelope] => 1-phosphatidyl-1D-myo-inositol 4-phosphate (1-16:0, 2-18:1) [cell envelope] + phosphate [cell envelope]. PI 4,5-P2 phosphatase (1-16:0, 2-18:1), cell envelope (No1), encoded by INP51.
- 2.5253e-05 prot_P50942 [cytoplasm] + pmet_r_3196 [cell envelope] => 1-phosphatidyl-1D-myo-inositol 4-phosphate (1-16:0, 2-18:1) [cell envelope] + phosphate [cell envelope]. PI 4,5-P2 phosphatase (1-16:0, 2-18:1), cell envelope (No2), encoded by INP52.
- 2.5253e-05 prot_Q12271 [cytoplasm] + pmet_r_3196 [cell envelope] => 1-phosphatidyl-1D-myo-inositol 4-phosphate (1-16:0, 2-18:1) [cell envelope] + phosphate [cell envelope]. PI 4,5-P2 phosphatase (1-16:0, 2-18:1), cell envelope (No3), encoded by INP53.
- 2.5253e-05 prot_P40559 [cytoplasm] + pmet_r_3197 [cell envelope] => 1-phosphatidyl-1D-myo-inositol 4-phosphate (1-16:1, 2-18:1) [cell envelope] + phosphate [cell envelope]. PI 4,5-P2 phosphatase (1-16:1, 2-18:1), cell envelope (No1), encoded by INP51.
- 2.5253e-05 prot_P50942 [cytoplasm] + pmet_r_3197 [cell envelope] => 1-phosphatidyl-1D-myo-inositol 4-phosphate (1-16:1, 2-18:1) [cell envelope] + phosphate [cell envelope]. PI 4,5-P2 phosphatase (1-16:1, 2-18:1), cell envelope (No2), encoded by INP52.
- 2.5253e-05 prot_Q12271 [cytoplasm] + pmet_r_3197 [cell envelope] => 1-phosphatidyl-1D-myo-inositol 4-phosphate (1-16:1, 2-18:1) [cell envelope] + phosphate [cell envelope]. PI 4,5-P2 phosphatase (1-16:1, 2-18:1), cell envelope (No3), encoded by INP53.
- 2.5253e-05 prot_P40559 [cytoplasm] + pmet_r_3198 [cell envelope] => 1-phosphatidyl-1D-myo-inositol 4-phosphate (1-18:0, 2-18:1) [cell envelope] + phosphate [cell envelope]. PI 4,5-P2 phosphatase (1-18:0, 2-18:1), cell envelope (No1), encoded by INP51.
- 2.5253e-05 prot_P50942 [cytoplasm] + pmet_r_3198 [cell envelope] => 1-phosphatidyl-1D-myo-inositol 4-phosphate (1-18:0, 2-18:1) [cell envelope] + phosphate [cell envelope]. PI 4,5-P2 phosphatase (1-18:0, 2-18:1), cell envelope (No2), encoded by INP52.
- 2.5253e-05 prot_Q12271 [cytoplasm] + pmet_r_3198 [cell envelope] => 1-phosphatidyl-1D-myo-inositol 4-phosphate (1-18:0, 2-18:1) [cell envelope] + phosphate [cell envelope]. PI 4,5-P2 phosphatase (1-18:0, 2-18:1), cell envelope (No3), encoded by INP53.
- 2.5253e-05 prot_P40559 [cytoplasm] + pmet_r_3199 [cell envelope] => 1-phosphatidyl-1D-myo-inositol 4-phosphate (1-18:1, 2-18:1) [cell envelope] + phosphate [cell envelope]. PI 4,5-P2 phosphatase (1-18:1, 2-18:1), cell envelope (No1), encoded by INP51.
- 2.5253e-05 prot_P50942 [cytoplasm] + pmet_r_3199 [cell envelope] => 1-phosphatidyl-1D-myo-inositol 4-phosphate (1-18:1, 2-18:1) [cell envelope] + phosphate [cell envelope]. PI 4,5-P2 phosphatase (1-18:1, 2-18:1), cell envelope (No2), encoded by INP52.
- 2.5253e-05 prot_Q12271 [cytoplasm] + pmet_r_3199 [cell envelope] => 1-phosphatidyl-1D-myo-inositol 4-phosphate (1-18:1, 2-18:1) [cell envelope] + phosphate [cell envelope]. PI 4,5-P2 phosphatase (1-18:1, 2-18:1), cell envelope (No3), encoded by INP53.
- H2O [vacuolar membrane] + 1,2-diacylglycerol 3-diphosphate (1-16:0, 2-16:1) [vacuolar membrane] + 2.8735e-06 prot_Q05521 [cytoplasm] => phosphatidate (1-16:0, 2-16:1) [vacuolar membrane] + phosphate [vacuolar membrane] + H+ [vacuolar membrane]. DGPP phosphatase (1-16:0, 2-16:1), vacuolar membrane (No1), encoded by DPP1.
- H2O [vacuolar membrane] + 1,2-diacylglycerol 3-diphosphate (1-16:1, 2-16:1) [vacuolar membrane] + 2.8735e-06 prot_Q05521 [cytoplasm] => phosphate [vacuolar membrane] + phosphatidate (1-16:1, 2-16:1) [vacuolar membrane] + H+ [vacuolar membrane]. DGPP phosphatase (1-16:1, 2-16:1), vacuolar membrane (No1), encoded by DPP1.
- H2O [vacuolar membrane] + 1,2-diacylglycerol 3-diphosphate (1-18:0, 2-16:1) [vacuolar membrane] + 2.8735e-06 prot_Q05521 [cytoplasm] => phosphate [vacuolar membrane] + phosphatidate (1-18:0, 2-16:1) [vacuolar membrane] + H+ [vacuolar membrane]. DGPP phosphatase (1-18:0, 2-16:1), vacuolar membrane (No1), encoded by DPP1.
- H2O [vacuolar membrane] + 1,2-diacylglycerol 3-diphosphate (1-18:1, 2-16:1) [vacuolar membrane] + 2.8735e-06 prot_Q05521 [cytoplasm] => phosphate [vacuolar membrane] + phosphatidate (1-18:1, 2-16:1) [vacuolar membrane] + H+ [vacuolar membrane]. DGPP phosphatase (1-18:1, 2-16:1), vacuolar membrane (No1), encoded by DPP1.
- H2O [vacuolar membrane] + 1,2-diacylglycerol 3-diphosphate (1-16:0, 2-18:1) [vacuolar membrane] + 2.8735e-06 prot_Q05521 [cytoplasm] => phosphate [vacuolar membrane] + phosphatidate (1-16:0, 2-18:1) [vacuolar membrane] + H+ [vacuolar membrane]. DGPP phosphatase (1-16:0, 2-18:1), vacuolar membrane (No1), encoded by DPP1.
- H2O [vacuolar membrane] + 1,2-diacylglycerol 3-diphosphate (1-16:1, 2-18:1) [vacuolar membrane] + 2.8735e-06 prot_Q05521 [cytoplasm] => phosphate [vacuolar membrane] + phosphatidate (1-16:1, 2-18:1) [vacuolar membrane] + H+ [vacuolar membrane]. DGPP phosphatase (1-16:1, 2-18:1), vacuolar membrane (No1), encoded by DPP1.
- H2O [vacuolar membrane] + 1,2-diacylglycerol 3-diphosphate (1-18:0, 2-18:1) [vacuolar membrane] + 2.8735e-06 prot_Q05521 [cytoplasm] => phosphate [vacuolar membrane] + phosphatidate (1-18:0, 2-18:1) [vacuolar membrane] + H+ [vacuolar membrane]. DGPP phosphatase (1-18:0, 2-18:1), vacuolar membrane (No1), encoded by DPP1.
- H2O [vacuolar membrane] + 1,2-diacylglycerol 3-diphosphate (1-18:1, 2-18:1) [vacuolar membrane] + 2.8735e-06 prot_Q05521 [cytoplasm] => phosphate [vacuolar membrane] + phosphatidate (1-18:1, 2-18:1) [vacuolar membrane] + H+ [vacuolar membrane]. DGPP phosphatase (1-18:1, 2-18:1), vacuolar membrane (No1), encoded by DPP1.
- H2O [Golgi membrane] + 1,2-diacylglycerol 3-diphosphate (1-16:0, 2-16:1) [Golgi membrane] + 2.8735e-06 prot_Q04396 [cytoplasm] => phosphatidate (1-16:0, 2-16:1) [Golgi membrane] + phosphate [Golgi membrane] + H+ [Golgi membrane]. DGPP phosphatase (1-16:0, 2-16:1), Golgi membrane (No1), encoded by LPP1.
- H2O [Golgi membrane] + 1,2-diacylglycerol 3-diphosphate (1-16:1, 2-16:1) [Golgi membrane] + 2.8735e-06 prot_Q04396 [cytoplasm] => phosphate [Golgi membrane] + phosphatidate (1-16:1, 2-16:1) [Golgi membrane] + H+ [Golgi membrane]. DGPP phosphatase (1-16:1, 2-16:1), Golgi membrane (No1), encoded by LPP1.
- H2O [Golgi membrane] + 1,2-diacylglycerol 3-diphosphate (1-18:0, 2-16:1) [Golgi membrane] + 2.8735e-06 prot_Q04396 [cytoplasm] => phosphate [Golgi membrane] + phosphatidate (1-18:0, 2-16:1) [Golgi membrane] + H+ [Golgi membrane]. DGPP phosphatase (1-18:0, 2-16:1), Golgi membrane (No1), encoded by LPP1.
- H2O [Golgi membrane] + 1,2-diacylglycerol 3-diphosphate (1-18:1, 2-16:1) [Golgi membrane] + 2.8735e-06 prot_Q04396 [cytoplasm] => phosphate [Golgi membrane] + phosphatidate (1-18:1, 2-16:1) [Golgi membrane] + H+ [Golgi membrane]. DGPP phosphatase (1-18:1, 2-16:1), Golgi membrane (No1), encoded by LPP1.
- H2O [Golgi membrane] + 1,2-diacylglycerol 3-diphosphate (1-16:0, 2-18:1) [Golgi membrane] + 2.8735e-06 prot_Q04396 [cytoplasm] => phosphate [Golgi membrane] + phosphatidate (1-16:0, 2-18:1) [Golgi membrane] + H+ [Golgi membrane]. DGPP phosphatase (1-16:0, 2-18:1), Golgi membrane (No1), encoded by LPP1.
- H2O [Golgi membrane] + 1,2-diacylglycerol 3-diphosphate (1-16:1, 2-18:1) [Golgi membrane] + 2.8735e-06 prot_Q04396 [cytoplasm] => phosphate [Golgi membrane] + phosphatidate (1-16:1, 2-18:1) [Golgi membrane] + H+ [Golgi membrane]. DGPP phosphatase (1-16:1, 2-18:1), Golgi membrane (No1), encoded by LPP1.
- H2O [Golgi membrane] + 1,2-diacylglycerol 3-diphosphate (1-18:0, 2-18:1) [Golgi membrane] + 2.8735e-06 prot_Q04396 [cytoplasm] => phosphate [Golgi membrane] + phosphatidate (1-18:0, 2-18:1) [Golgi membrane] + H+ [Golgi membrane]. DGPP phosphatase (1-18:0, 2-18:1), Golgi membrane (No1), encoded by LPP1.
- H2O [Golgi membrane] + 1,2-diacylglycerol 3-diphosphate (1-18:1, 2-18:1) [Golgi membrane] + 2.8735e-06 prot_Q04396 [cytoplasm] => phosphate [Golgi membrane] + phosphatidate (1-18:1, 2-18:1) [Golgi membrane] + H+ [Golgi membrane]. DGPP phosphatase (1-18:1, 2-18:1), Golgi membrane (No1), encoded by LPP1.
- H2O [vacuolar membrane] + 1-acyl-sn-glycerol 3-phosphate (16:0) [vacuolar membrane] + 2.8735e-06 prot_Q05521 [cytoplasm] => phosphate [vacuolar membrane] + 1-monoglyceride (16:0) [vacuolar membrane]. lysoPA phosphatase (16:0), vacuolar membrane (No1), encoded by DPP1.
- H2O [vacuolar membrane] + 1-acyl-sn-glycerol 3-phosphate (16:1) [vacuolar membrane] + 2.8735e-06 prot_Q05521 [cytoplasm] => phosphate [vacuolar membrane] + 1-monoglyceride (16:1) [vacuolar membrane]. lysoPA phosphatase (16:1), vacuolar membrane (No1), encoded by DPP1.
- H2O [vacuolar membrane] + 1-acyl-sn-glycerol 3-phosphate (18:0) [vacuolar membrane] + 2.8735e-06 prot_Q05521 [cytoplasm] => phosphate [vacuolar membrane] + 1-monoglyceride (18:0) [vacuolar membrane]. lysoPA phosphatase (18:0), vacuolar membrane (No1), encoded by DPP1.
- H2O [vacuolar membrane] + 1-acyl-sn-glycerol 3-phosphate (18:1) [vacuolar membrane] + 2.8735e-06 prot_Q05521 [cytoplasm] => phosphate [vacuolar membrane] + 1-monoglyceride (18:1) [vacuolar membrane]. lysoPA phosphatase (18:1), vacuolar membrane (No1), encoded by DPP1.
- H2O [Golgi membrane] + 1-acyl-sn-glycerol 3-phosphate (16:0) [Golgi membrane] + 2.8735e-06 prot_Q04396 [cytoplasm] => phosphate [Golgi membrane] + 1-monoglyceride (16:0) [Golgi membrane]. lysoPA phosphatase (16:0), Golgi membrane (No1), encoded by LPP1.
- H2O [Golgi membrane] + 1-acyl-sn-glycerol 3-phosphate (16:1) [Golgi membrane] + 2.8735e-06 prot_Q04396 [cytoplasm] => phosphate [Golgi membrane] + 1-monoglyceride (16:1) [Golgi membrane]. lysoPA phosphatase (16:1), Golgi membrane (No1), encoded by LPP1.
- H2O [Golgi membrane] + 1-acyl-sn-glycerol 3-phosphate (18:0) [Golgi membrane] + 2.8735e-06 prot_Q04396 [cytoplasm] => phosphate [Golgi membrane] + 1-monoglyceride (18:0) [Golgi membrane]. lysoPA phosphatase (18:0), Golgi membrane (No1), encoded by LPP1.
- H2O [Golgi membrane] + 1-acyl-sn-glycerol 3-phosphate (18:1) [Golgi membrane] + 2.8735e-06 prot_Q04396 [cytoplasm] => phosphate [Golgi membrane] + 1-monoglyceride (18:1) [Golgi membrane]. lysoPA phosphatase (18:1), Golgi membrane (No1), encoded by LPP1.
- pmet_r_3252 [lipid particle] + 0.079365 prot_P34163 [cytoplasm] => ergosterol [lipid particle] + H+ [lipid particle] + palmitoleate [lipid particle]. ergosteryl ester hydrolase (16:1), lipid particle (No1), encoded by TGL1.
- ergosterol [lipid particle] => ergosterol [cytoplasm]. ergosterol transport (reversible), no gene assigned.
- ergosterol [cytoplasm] => ergosterol [lipid particle]. ergosterol transport, no gene assigned.
- ergosterol [cytoplasm] => ergosterol [cell envelope]. ergosterol transport, encoded by PDR11 or AUS1.
- ergosterol [cell envelope] => ergosterol [cytoplasm]. ergosterol transport, encoded by PDR11 or AUS1.
- ergosterol [cytoplasm] => ergosterol [endoplasmic reticulum membrane]. ergosterol transport, cytoplasm-ER membrane, no gene assigned.
- ergosterol [endoplasmic reticulum membrane] => ergosterol [cytoplasm]. ergosterol transport, cytoplasm-ER membrane (reversible), no gene assigned.
- ergosterol [cytoplasm] => ergosterol [extracellular]. ergosterol transport (reversible), encoded by PDR11 or AUS1.
- ergosterol [extracellular] => ergosterol [cytoplasm]. ergosterol transport, encoded by PDR11 or AUS1.
- ergosterol [cytoplasm] => ergosterol [endoplasmic reticulum]. ergosterol transport (reversible), no gene assigned.
- ergosterol [endoplasmic reticulum] => ergosterol [cytoplasm]. ergosterol transport, no gene assigned.
- ergosterol [endoplasmic reticulum] => ergosterol [endoplasmic reticulum membrane]. ergosterol transport, ER-ER membrane, no gene assigned.
- ergosterol [endoplasmic reticulum membrane] => ergosterol [endoplasmic reticulum]. ergosterol transport, ER-ER membrane (reversible), no gene assigned.
- pmet_r_3252 [lipid particle] + 0.079365 prot_Q07804 [cytoplasm] => ergosterol [lipid particle] + H+ [lipid particle] + palmitoleate [lipid particle]. ergosteryl ester hydrolase (16:1), lipid particle (No2), encoded by YEH1.
- 0.079365 prot_P34163 [cytoplasm] + pmet_r_3253 [lipid particle] => ergosterol [lipid particle] + H+ [lipid particle] + oleate [lipid particle]. ergosteryl ester hydrolase (18:1), lipid particle (No1), encoded by TGL1.
- 0.079365 prot_Q07804 [cytoplasm] + pmet_r_3253 [lipid particle] => ergosterol [lipid particle] + H+ [lipid particle] + oleate [lipid particle]. ergosteryl ester hydrolase (18:1), lipid particle (No2), encoded by YEH1.
- pmet_r_3264 [lipid particle] + 2.2584e-05 prot_P38139 [cytoplasm] => H+ [lipid particle] + palmitate [lipid particle] + diglyceride (1-16:0, 2-16:1) [lipid particle]. TAG lipase (1-16:0, 2-16:1, 3-16:0), lipid particle (No1), encoded by LDH1.
- 2.2584e-05 prot_P36165 [cytoplasm] + pmet_r_3264 [lipid particle] => H+ [lipid particle] + palmitate [lipid particle] + diglyceride (1-16:0, 2-16:1) [lipid particle]. TAG lipase (1-16:0, 2-16:1, 3-16:0), lipid particle (No2), encoded by TGL4.
- pmet_r_3264 [lipid particle] + 2.2584e-05 prot_P40308 [cytoplasm] => H+ [lipid particle] + palmitate [lipid particle] + diglyceride (1-16:0, 2-16:1) [lipid particle]. TAG lipase (1-16:0, 2-16:1, 3-16:0), lipid particle (No3), encoded by TGL3.
- 2.2584e-05 prot_Q12043 [cytoplasm] + pmet_r_3264 [lipid particle] => H+ [lipid particle] + palmitate [lipid particle] + diglyceride (1-16:0, 2-16:1) [lipid particle]. TAG lipase (1-16:0, 2-16:1, 3-16:0), lipid particle (No4), encoded by TGL5.
- pmet_r_3264 [lipid particle] + 2.2584e-05 prot_P25641 [cytoplasm] => H+ [lipid particle] + palmitate [lipid particle] + diglyceride (1-16:0, 2-16:1) [lipid particle]. TAG lipase (1-16:0, 2-16:1, 3-16:0), lipid particle (No5), encoded by ATG15.
- 2.2584e-05 prot_P38139 [cytoplasm] + pmet_r_3265 [lipid particle] => H+ [lipid particle] + palmitoleate [lipid particle] + diglyceride (1-16:0, 2-16:1) [lipid particle]. TAG lipase (1-16:0, 2-16:1, 3-16:1), lipid particle (No1), encoded by LDH1.
- 2.2584e-05 prot_P36165 [cytoplasm] + pmet_r_3265 [lipid particle] => H+ [lipid particle] + palmitoleate [lipid particle] + diglyceride (1-16:0, 2-16:1) [lipid particle]. TAG lipase (1-16:0, 2-16:1, 3-16:1), lipid particle (No2), encoded by TGL4.
- 2.2584e-05 prot_P40308 [cytoplasm] + pmet_r_3265 [lipid particle] => H+ [lipid particle] + palmitoleate [lipid particle] + diglyceride (1-16:0, 2-16:1) [lipid particle]. TAG lipase (1-16:0, 2-16:1, 3-16:1), lipid particle (No3), encoded by TGL3.
- 2.2584e-05 prot_Q12043 [cytoplasm] + pmet_r_3265 [lipid particle] => H+ [lipid particle] + palmitoleate [lipid particle] + diglyceride (1-16:0, 2-16:1) [lipid particle]. TAG lipase (1-16:0, 2-16:1, 3-16:1), lipid particle (No4), encoded by TGL5.
- 2.2584e-05 prot_P38139 [cytoplasm] + pmet_r_3266 [lipid particle] => H+ [lipid particle] + stearate [lipid particle] + diglyceride (1-16:0, 2-16:1) [lipid particle]. TAG lipase (1-16:0, 2-16:1, 3-18:0), lipid particle (No1), encoded by LDH1.
- 2.2584e-05 prot_P36165 [cytoplasm] + pmet_r_3266 [lipid particle] => H+ [lipid particle] + stearate [lipid particle] + diglyceride (1-16:0, 2-16:1) [lipid particle]. TAG lipase (1-16:0, 2-16:1, 3-18:0), lipid particle (No2), encoded by TGL4.
- 2.2584e-05 prot_P40308 [cytoplasm] + pmet_r_3266 [lipid particle] => H+ [lipid particle] + stearate [lipid particle] + diglyceride (1-16:0, 2-16:1) [lipid particle]. TAG lipase (1-16:0, 2-16:1, 3-18:0), lipid particle (No3), encoded by TGL3.
- 2.2584e-05 prot_Q12043 [cytoplasm] + pmet_r_3266 [lipid particle] => H+ [lipid particle] + stearate [lipid particle] + diglyceride (1-16:0, 2-16:1) [lipid particle]. TAG lipase (1-16:0, 2-16:1, 3-18:0), lipid particle (No4), encoded by TGL5.
- 2.2584e-05 prot_P38139 [cytoplasm] + pmet_r_3267 [lipid particle] => H+ [lipid particle] + oleate [lipid particle] + diglyceride (1-16:0, 2-16:1) [lipid particle]. TAG lipase (1-16:0, 2-16:1, 3-18:1), lipid particle (No1), encoded by LDH1.
- 2.2584e-05 prot_P36165 [cytoplasm] + pmet_r_3267 [lipid particle] => H+ [lipid particle] + oleate [lipid particle] + diglyceride (1-16:0, 2-16:1) [lipid particle]. TAG lipase (1-16:0, 2-16:1, 3-18:1), lipid particle (No2), encoded by TGL4.